Pyrimidine Ribonucleosides Degradation (SMP0517578)

Organism: Prevotella pallens ATCC 700821
Category: Metabolite Pathway / Metabolic
Propagated by homology from SMP0002038

Summary
Cytidine and uridine are transported through their corresponding nucleoside hydrogen symporters. Once cytidine is incorporated into the cytosol, it is deaminated through a reaction with water and a hydrogen ion through a cytidine deaminase resulting in the release of ammonium and uridine. Uridine is then lyased by a phosphate through a uridine phosphorylase resulting in the release of a uracil and an alpha-D-ribose-1-phosphate. This compound is then transformed into an isomer D-ribose 5-phosphate through an alpha-D-ribose 1,5-phosphomutase. This compound is then incorporated into the pentose phosphate pathway.